Cysteine and methionine metabolism in Lacticaseibacillus rhamnosus
Subsystem of Lactobacillus rhamnosus strain 40f (Tjmoutinho/Lactobacillus), a genome-scale metabolic model of Lacticaseibacillus rhamnosus. It holds 9 reactions and 12 genes.
The model file names no subsystems; reactions are grouped by the subsystem or pathway that their identifiers have in BiGG, VMH, KEGG or MetaCyc, so a group may be only a fragment of its pathway.

1. Methylthioadenosine methylthioribohydrolase (rxn01021_c), EC 3.2.2.16, 3.2.2.9
   H2O + 5-Methylthioadenosine ⇌ Adenine + 5-Methylthio-D-ribose  (cytosol)
   Genes: 47715__SBML_DOTcSBML_DOT__peg_._1358 and 47715__SBML_DOTcSBML_DOT__peg_._1358

2. S-Adenosyl-L-homocysteine homocysteinylribohydrolase (rxn00143_c), EC 3.2.2.9
   H2O + S-Adenosyl-homocysteine ⇌ Adenine + S-Ribosylhomocysteine  (cytosol)
   Genes: 47715__SBML_DOTcSBML_DOT__peg_._1358 and 47715__SBML_DOTcSBML_DOT__peg_._1358

3. 5-Methyltetrahydropteroyltri-L-glutamate:L-homocysteine S-methyltransferase (rxn03052_c), EC 2.1.1.14
   Homocysteine + 5-Methyltetrahydropteroyltri-L-glutamate ⇌ L-Methionine + Tetrahydropteroyltri-L-glutamate  (cytosol)
   Genes: 47715__SBML_DOTcSBML_DOT__peg_._1707

4. ATP:L-methionine S-adenosyltransferase (rxn00126_c), EC 2.5.1.6
   H2O + ATP + L-Methionine → Phosphate + PPi + S-Adenosyl-L-methionine + H+  (cytosol)
   Genes: 47715__SBML_DOTcSBML_DOT__peg_._666

5. 2-keto-4-methylthiobutyrate transamination (rxn05108_c), EC 2.6.1.5, 2.6.1.57
   L-Glutamate + 4-methylthio 2-oxobutyrate ⇌ 2-Oxoglutarate + L-Methionine  (cytosol)
   Genes: 47715__SBML_DOTcSBML_DOT__peg_._2671

6. 3-Mercaptolactate:NAD+ oxidoreductase (rxn02228_c), EC 1.1.1.27
   NAD + 3-Mercaptolactate ⇌ NADH + H+ + Mercaptopyruvate  (cytosol)
   Genes: 47715__SBML_DOTcSBML_DOT__peg_._1205 or 47715__SBML_DOTcSBML_DOT__peg_._1336 or 47715__SBML_DOTcSBML_DOT__peg_._1698 or 47715__SBML_DOTcSBML_DOT__peg_._2739

7. Succinyl-CoA:L-homoserine O-succinyltransferase (rxn01304_c), EC 2.3.1.46
   Succinyl-CoA + L-Homoserine → CoA + O-Succinyl-L-homoserine  (cytosol)
   Genes: 47715__SBML_DOTcSBML_DOT__peg_._1735

8. O3-acetyl-L-serine:hydrogen-sulfide 2-amino-2-carboxyethyltransferase (rxn00649_c), EC 2.5.1.47, 2.5.1.65
   H2S + O-Acetyl-L-serine → Acetate + L-Cysteine  (cytosol)
   Genes: 47715__SBML_DOTcSBML_DOT__peg_._1734

9. L-Cysteine hydrogen-sulfide-lyase (deaminating; pyruvate-forming) (rxn00566_c), EC 4.1.99.1, 4.4.1.1, 4.4.1.28
   H2O + L-Cysteine → NH3 + Pyruvate + H+ + H2S  (cytosol)
   Genes: 47715__SBML_DOTcSBML_DOT__peg_._1731 or 47715__SBML_DOTcSBML_DOT__peg_._649

Genes: 47715__SBML_DOTcSBML_DOT__peg_._1358, 47715__SBML_DOTcSBML_DOT__peg_._1734, 47715__SBML_DOTcSBML_DOT__peg_._1707, 47715__SBML_DOTcSBML_DOT__peg_._1731, 47715__SBML_DOTcSBML_DOT__peg_._649, 47715__SBML_DOTcSBML_DOT__peg_._666, 47715__SBML_DOTcSBML_DOT__peg_._1205, 47715__SBML_DOTcSBML_DOT__peg_._1336, 47715__SBML_DOTcSBML_DOT__peg_._1698, 47715__SBML_DOTcSBML_DOT__peg_._2739, 47715__SBML_DOTcSBML_DOT__peg_._2671, 47715__SBML_DOTcSBML_DOT__peg_._1735